Phosphonate and phosphinate metabolism in Lactiplantibacillus plantarum WJL
Subsystem of Lactobacillus plantarum WJL (Tjmoutinho/Lactobacillus), a genome-scale metabolic model of Lactiplantibacillus plantarum WJL. It holds 3 reactions and 3 genes.
The model file names no subsystems; reactions are grouped by the subsystem or pathway that their identifiers have in BiGG, VMH, KEGG or MetaCyc, so a group may be only a fragment of its pathway.

1. CTP:ethanolamine-phosphate cytidylyltransferase, EC 2.7.7.14
   CTP + Ciliatine <-> PPi + H+ + CMPciliatine  (cytosol)
   Genes: 1350466_._4_._peg_._372

2. (2-Aminoethyl)phosphonate:pyruvate aminotransferase, EC 2.6.1.37
   Pyruvate + Ciliatine <-> L-Alanine + Phosphonoacetaldehyde  (cytosol)
   Genes: 1350466_._4_._peg_._2861

3. 2-Phosphonoacetaldehyde phosphonohydrolase, EC 3.11.1.1
   H2O + Phosphonoacetaldehyde -> Phosphate + H+ + Acetaldehyde  (cytosol)
   Genes: 1350466_._4_._peg_._2862

Genes: 1350466_._4_._peg_._372, 1350466_._4_._peg_._2862, 1350466_._4_._peg_._2861